Pyruvate metabolism in Morganella morganii SC01
Subsystem of AGORA2 Morganella morganii SC01, a genome-scale metabolic model of Morganella morganii SC01, version 2.01. It holds 30 reactions and 49 genes.
Reactions are grouped by the subsystem they have in other AGORA2 strains.

- Aminoacetaldehyde + H2O + NAD+ <-> Glycine + 2 H+ + NADH in the cytoplasm. aldehyde dehydrogenase (aminoacetaldehyde, nad[c]) (EC 1.2.1.3), encoded by C790_RS13150 or C790_RS17260 or WP_004236100.1 or WP_004235539.1.
- (R)-Acetoin <-> (S)-Acetoin in the cytoplasm. (R)-Acetoin racemase, encoded by C790_RS12540 or WP_004237900.1.
- CO2 + NADH + Succinyl-CoA -> 2-Oxoglutarate + CoA + NAD+ in the cytoplasm. 2-Oxogluterate synthase (EC 1.2.4.2, 1.8.1.4, 2.3.1.61), encoded by C790_RS15395 or C790_RS15400.
- D-Glyceraldehyde + H+ + NADH <-> Glycerol + NAD+ in the cytoplasm. alcohol dehydrogenase (glycerol) (EC 1.1.1.1), encoded by C790_RS02335 or WP_004237682.1 or C790_RS11760 or WP_036421229.1.
- enol-Oxaloacetate <-> Acetylenedicarboxylate + H2O in the cytoplasm. 2-Hydroxyethylenedicarboxylate hydro-lyase, encoded by WP_004239015.1.
- Acetylenedicarboxylate + H2O + H+ <-> CO2 + Pyruvate in the cytoplasm. acetylenedicarboxylate carboxy-lyase (pyruvate-forming), encoded by WP_004239015.1.
- D-lactate + NAD+ <-> H+ + NADH + Pyruvate in the cytoplasm. D-Lactate Dehydrogenase (EC 1.1.1.28), encoded by C790_RS09740 or WP_004240656.1 or C790_RS03335 or WP_004240656.1 or C790_RS03335 or C790_RS09740.
- CoA + Pyruvate -> Acetyl-CoA + Formate in the cytoplasm. pyruvate formate lyase (EC 2.3.1.54), encoded by C790_RS16745 or C790_RS16105 or C790_RS16100.
- Acetaldehyde + CoA + NAD+ <-> Acetyl-CoA + H+ + NADH in the cytoplasm. acetaldehyde dehydrogenase (acetylating) (EC 1.2.1.10), encoded by C790_RS01390 or C790_RS02335.
- Acetyl-CoA + Carboxybiotin-carboxyl-carrier protein -> Holocarboxylase (biotin covalent bound to Lys residue of apoC) + Malonyl-CoA in the cytoplasm. Acetyl-CoA:carbon-dioxide ligase (ADP-forming) (EC 6.4.1.2), encoded by C790_RS05555 and (C790_RS07205 or C790_RS18565).
- Acetyl-CoA + CO2 + Reduced ferredoxin <-> CoA + Oxidized ferredoxin + H+ + Pyruvate in the cytoplasm. Pyruvate-flavodoxin oxidoreductase (EC 1.2.7.-) (EC 1.2.7.1), encoded by C790_RS16590.
- H2O + Pyruvate + Ubiquinone-8 -> Acetate + CO2 + Ubiquinol-8 in the cytoplasm. pyruvate oxidase (EC 1.2.2.2), encoded by C790_RS12775.
- Acetate + ATP <-> Acetyl phosphate + ADP in the cytoplasm. acetate kinase (EC 2.7.2.1), encoded by WP_004235141.1 or C790_RS05605.
- Acetyl phosphate + H2O -> Acetate + H+ + phosphate in the cytoplasm. acylphosphatase (2) (EC 3.6.1.7), encoded by C790_RS16345.
- Acetate + Diphosphate -> Acetyl phosphate + phosphate in the cytoplasm. Pyrophosphate:acetate phosphotransferase, encoded by WP_004238970.1.
- Acetyl-CoA + phosphate <-> Acetyl phosphate + CoA in the cytoplasm. phosphotransacetylase (EC 2.3.1.8), encoded by C790_RS01405 or WP_004239858.1 or WP_004236104.1 or C790_RS05600.
- H+ + Pyruvate -> Acetaldehyde + CO2 in the cytoplasm. pyruvate decarboxylase (EC 4.1.1.1), encoded by WP_004240965.1 or C790_RS11635 or WP_004240965.1 or C790_RS11635.
- H+ + O2 + phosphate + Pyruvate -> Acetyl phosphate + CO2 + Hydrogen peroxide in the cytoplasm. pyruvate oxidase (EC 1.2.3.3), encoded by WP_004237950.1.
- H2O + (S)-lactaldehyde + NAD+ -> 2 H+ + L-lactate + NADH in the cytoplasm. Lactaldehyde Dehydrogenase (EC 1.2.1.22), encoded by WP_004241158.1.
- L-lactate -> Acetaldehyde + Formate in the cytoplasm. S lactate acetaldehyde lyase formate forming, encoded by C790_RS17775.
- 2 Ferricytochrome c + L-lactate -> 2 Ferrocytochrome C + 2 H+ + Pyruvate in the cytoplasm. L-Lactate dehydrogenase, irreversible, encoded by C790_RS00555.
- L-lactate + Ubiquinone-8 -> Pyruvate + Ubiquinol-8 in the cytoplasm. L-Lactate dehydrogenase (ubiquinone) (EC 1.1.2.3), encoded by C790_RS00555.
- L-lactate + Menaquinone 8 -> Menaquinol 8 + Pyruvate in the cytoplasm. L-Lactate dehydrogenase (menaquinone) (EC 1.1.2.3), encoded by C790_RS00555.
- L-malate + NADP+ -> CO2 + NADPH + Pyruvate in the cytoplasm. Malic Enzyme (NADP) (EC 1.1.1.40), encoded by WP_004239968.1 or C790_RS06110.
- Dihydroxyacetone phosphate -> methylglyoxal + phosphate in the cytoplasm. Methylglyoxal Synthase (EC 4.2.3.3), encoded by C790_RS16330 or WP_004241804.1.
- Reduced glutathione + methylglyoxal -> (R)-S-lactoylglutathionate(1-) in the cytoplasm. Lactoylglutathione Lyase (EC 4.4.1.5), encoded by WP_004235481.1 or C790_RS01985.
- H2O + (R)-S-lactoylglutathionate(1-) -> Reduced glutathione + H+ + D-lactate in the cytoplasm. Hydroxyacylglutathione Hydrolase (EC 3.1.2.6), encoded by C790_RS00735 or WP_004238876.1.
- 2 Ferricytochrome c + D-lactate -> 2 Ferrocytochrome C + 2 H+ + Pyruvate in the cytoplasm. D-Lactate dehydrogenase irreversible (EC 1.1.2.4, 1.1.2.5), encoded by C790_RS09740 or WP_004240656.1 or C790_RS03335.
- D-lactate + Ubiquinone-8 -> Pyruvate + Ubiquinol-8 in the cytoplasm. D-lactate dehydrogenase (EC 1.1.2.4), encoded by C790_RS03335 or WP_004240656.1 or C790_RS09740.
- CO2 + H2O + Phosphoenolpyruvate -> H+ + Oxaloacetate + phosphate in the cytoplasm. phosphoenolpyruvate carboxylase (EC 4.1.1.31), encoded by C790_RS10535 or WP_004240786.1.